Folate biosynthesis in Pseudomonas aeruginosa PAO1
Subsystem of Model Exported from COBRA Toolbox (hzauzqy/Exogenous-Nutrients), a genome-scale metabolic model of Pseudomonas aeruginosa PAO1. It holds 10 reactions and 9 genes.
The model file names no subsystems; reactions are grouped by the subsystem or pathway that their identifiers have in BiGG, VMH, KEGG or MetaCyc, so a group may be only a fragment of its pathway.

reaction | equation | compartment | EC | gene rule | PMID
rxn01314: NADPH:6,7-dihydropteridine oxidoreductase | NADPH + H+ + Dihydrobiopterin <-> NADP + Tetrahydrobiopterin | cytosol | 1.5.1.34 | - | -
rxn01257: chorismate:L-glutamine aminotransferase | L-Glutamine + Chorismate <-> L-Glutamate + ADC | cytosol | 2.6.1.85 | pabB [PA1758] | -
rxn01603: 7,8-dihydropteroate:L-glutamate ligase (ADP-forming) | ATP + L-Glutamate + Dihydropteroate -> ADP + Phosphate + H+ + Dihydrofolate | cytosol | 6.3.2.12, 6.3.2.17 | folC [PA3111] | -
rxn00689: Tetrahydrofolate:L-glutamate gamma-ligase (ADP-forming) | ATP + L-Glutamate + Tetrahydrofolate <-> ADP + Phosphate + H+ + THF-L-glutamate | cytosol | 6.3.2.17 | folC [PA3111] | -
rxn03841: 4-amino-4-deoxychorismate pyruvate-lyase | ADC -> Pyruvate + H+ + ABEE | cytosol | 4.1.3.38 | pabC [PA2964] | -
rxn02201: 2-Amino-4-hydroxy-6-hydroxymethyl-7,8-dihydropteridine- | ABEE + 2-Amino-4-hydroxy-6-hydroxymethyl-7-8-dihydropteridinediphosphate -> PPi + Dihydropteroate | cytosol | 2.5.1.15 | folP [PA4750] | -
rxn02986: 2-Amino-4-hydroxy-6-(erythro-1,2,3-trihydroxypropyl) | 7,8-Dihydroneopterin 3'-triphosphate <-> H+ + Triphosphate + 6-Pyruvoyltetrahydropterin | cytosol | 4.2.3.12 | PA2666 | -
rxn03167: 2-Amino-4-hydroxy-6-(erythro-1,2,3-trihydroxypropyl) | 3 H2O + 7,8-Dihydroneopterin 3'-triphosphate -> 3 Phosphate + 3 H+ + Dihydroneopterin | cytosol | 3.1.3.1 | phoA [PA3296] | -
rxn02504: 2-Amino-4-hydroxy-6-(D-erythro-1,2,3-trihydroxypropyl)-7,8- | Dihydroneopterin <-> Glycolaldehyde + 6-hydroxymethyl dihydropterin | cytosol | 4.1.2.25 | folB [PA0582] | -
rxn02503: ATP:2-amino-4-hydroxy-6-hydroxymethyl-7,8-dihydropteridine | ATP + 6-hydroxymethyl dihydropterin <-> AMP + 2-Amino-4-hydroxy-6-hydroxymethyl-7-8-dihydropteridinediphosphate | cytosol | 2.7.6.3 | PA0583 or folK [PA4728] | -

Genes: PA0583, folK, folB, pabB, PA2666, pabC, folC, phoA, folP